Fatty Acid Degradation in an organism or community that the file does not name
Subsystem of SRR9220474.asm1 (Gibbons-Lab/2021_microbiome_course_data), a genome-scale metabolic model of an organism or community that the file does not name. It holds 3 reactions and 7 genes.
The model file names no subsystems; reactions are grouped by the subsystem or pathway that their identifiers have in BiGG, VMH, KEGG or MetaCyc, so a group may be only a fragment of its pathway.

1. Fatty acid  CoA ligase  tetradecanoate (FACOAL140)
   ATP + CoA + Tetradecanoate (n-C14:0) -> AMP + Diphosphate + Tetradecanoyl-CoA (n-C14:0CoA)  (cytosol)
   Genes: k141_14_1 or k141_26_39 or k141_27_218 or k141_27_97 or k141_29_68
   MetaNetX MNXR99145

2. 3 hydroxyacyl CoA dehydratase  3 hydroxybutanoyl CoA (HBCE)
   (S)-3-Hydroxybutanoyl-CoA <-> (R)-3-Hydroxybutyryl-CoA  (cytosol)
   Genes: k141_26_89

3. R hydroxy acyl CoA thioesterase  C40 (HBRCH)
   (R)-3-Hydroxybutyryl-CoA + H2O -> (R)-3-Hydroxybutanoate + CoA + H+  (cytosol)
   Genes: k141_21_269

Genes: k141_14_1, k141_26_39, k141_27_218, k141_27_97, k141_29_68, k141_26_89, k141_21_269